One subsystem of GintestinalisAssemblageAWB (maureencarey/paradigm), a genome-scale metabolic model of an organism or community that the file does not name: 3 reactions and 3 genes.
The model file names no subsystems; reactions are grouped by the subsystem or pathway that their identifiers have in BiGG, VMH, KEGG or MetaCyc, so a group may be only a fragment of its pathway.

1. Serine C palmitoyltransferase, EC 2.3.1.50
   H+ + Palmitoyl-CoA (n-C16:0CoA) + L-Serine => 3 Dehydrosphinganine + CO2 + CoA  (cytosol)
   Genes: (GL50803_14374-t26_1-p1 and GL50803_23015-t26_1-p1) or GL50803_14374-t26_1-p1

2. Ceramide 3 synthase  24C
   Ceramide 2 Phytosphingosinen C240 + H+ + NADPH + O2 => Ceramide 3 Phytosphingosinen C240OH + H2O + NADP+  (cytosol)
   Genes: GL50803_9089-t26_1-p1

3. Ceramide 3 synthase  26C
   Ceramide 2 Phytosphingosinen C260 + H+ + NADPH + O2 => Ceramide 3 Phytosphingosinen C260OH + H2O + NADP+  (cytosol)
   Genes: GL50803_9089-t26_1-p1

Genes: GL50803_14374-t26_1-p1, GL50803_23015-t26_1-p1, GL50803_9089-t26_1-p1

Subsystem: Sphingolipid metabolism